Zea_mays_SEED_model (dengxiao01/model_contorl): Histidine metabolism
Organism: Zea mays
10 reactions.
The model file names no subsystems; reactions are grouped by the subsystem or pathway that their identifiers have in BiGG, VMH, KEGG or MetaCyc, so a group may be only a fragment of its pathway.

1. 1 5 phospho D ribosyl ATP diphosphate phospho alpha D ribosyl transferase d0, EC 2.4.2.17
   ATP + PRPP → PPi + H+ + Phosphoribosyl-ATP  (stroma_0)
   Genes: unknown gene

2. Phosphoribosyl-ATP pyrophosphohydrolase, EC 3.6.1.31
   H2O + Phosphoribosyl-ATP → PPi + 2 H+ + Phosphoribosyl-AMP  (stroma_0)
   Genes: unknown gene

3. 1-(5-phospho-D-ribosyl)-AMP 1,6-hydrolase, EC 3.5.4.19
   H2O + Phosphoribosyl-AMP ⇌ phosphoribosylformiminoaicar-phosphate  (stroma_0)
   Genes: unknown gene

4. N 5 Phospho D ribosylformimino 5 amino 1 5 phospho D ribosyl 4 imidazolecarboxamide ketol isomerase d0, EC 5.3.1.16
   H+ + phosphoribosylformiminoaicar-phosphate ⇌ phosphoribulosylformimino-AICAR-phosphate  (stroma_0)
   Genes: unknown gene

5. Imidazole-glycerol-3-phosphate synthase, EC 2.4.2.-, 4.1.3.-, 4.3.2.10
   L-Glutamine + phosphoribulosylformimino-AICAR-phosphate → L-Glutamate + 2 H+ + D-erythro-imidazol-glycerol-phosphate + AICAR  (stroma_0)
   Genes: unknown gene

6. 5-Amino-2-oxopentanoate:2-oxoglutarate aminotransferase, EC 2.6.1.9
   2-Oxoglutarate + L-histidinol-phosphate ⇌ L-Glutamate + imidazole acetol-phosphate  (stroma_0)
   Genes: unknown gene

7. D-erythro-1-(Imidazol-4-yl)glycerol 3-phosphate hydro-lyase, EC 4.2.1.19
   D-erythro-imidazol-glycerol-phosphate → H2O + imidazole acetol-phosphate  (stroma_0)
   Genes: unknown gene

8. L histidinol phosphate phosphatase d0, EC 3.1.3.15
   H2O + L-histidinol-phosphate ⇌ Phosphate + L-Histidinol  (stroma_0)
   Genes: unknown gene

9. L-Histidinol:NAD+ oxidoreductase, EC 1.1.1.23
   NAD + L-Histidinol ⇌ NADH + H+ + L-Histidinal  (stroma_0)
   Genes: unknown gene

10. L-Histidinal:NAD+ oxidoreductase, EC 1.1.1.23
   H2O + NAD + L-Histidinal ⇌ NADH + 2 H+ + L-Histidine  (stroma_0)
   Genes: unknown gene